Cardiolipin Biosynthesis CL(20:5(5Z,8Z,11Z,14Z,17Z)/16:0/18:0/22:5(7Z,10Z,13Z,16Z,19Z)) (SMP0233687)

Organism: Homo sapiens
Category: Metabolite Pathway / Metabolic

Summary
Cardiolipin (CL) is an important component of the inner mitochondrial membrane where it constitutes about 20% of the total lipid composition. It is essential for the optimal function of numerous enzymes that are involved in mitochondrial energy metabolism (Wikipedia). Cardiolipin biosynthesis occurs mainly in the mitochondria, but there also exists an alternative synthesis route for CDP-diacylglycerol that takes place in the endoplasmic reticulum. This second route may supplement this pathway. All membrane-localized enzymes are coloured dark green in the image. First, dihydroxyacetone phosphate (or glycerone phosphate) from glycolysis is used by the cytosolic enzyme glycerol-3-phosphate dehydrogenase [NAD(+)] to synthesize sn-glycerol 3-phosphate. Second, the mitochondrial outer membrane enzyme glycerol-3-phosphate acyltransferase esterifies an acyl-group to the sn-1 position of sn-glycerol 3-phosphate to form 1-acyl-sn-glycerol 3-phosphate (lysophosphatidic acid or LPA). Third, the enzyme 1-acyl-sn-glycerol-3-phosphate acyltransferase converts LPA into phosphatidic acid (PA or 1,2-diacyl-sn-glycerol 3-phosphate) by esterifying an acyl-group to the sn-2 position of the glycerol backbone. PA is then transferred to the inner mitochondrial membrane to continue cardiolipin synthesis. Fourth, magnesium-dependent phosphatidate cytidylyltransferase catalyzes the conversion of PA into CDP-diacylglycerol. Fifth, CDP-diacylglycerol--glycerol-3-phosphate 3-phosphatidyltransferase synthesizes phosphatidylglycerophosphate (PGP). Sixth, phosphatidylglycerophosphatase and protein-tyrosine phosphatase dephosphorylates PGP to form phosphatidylglycerol (PG). Last, cardiolipin synthase catalyzes the synthesis of cardiolipin by transferring a phosphatidyl group from a second CDP-diacylglycerol to PG. It requires a divalent metal cation cofactor.

References
PMID 16678169, PMID 21173190, PMID 22409430, PMID 18238778, PMID 24549054, PMID 7772607, PMID 14702039, PMID 17974005